Urea cycle and metabolism of amino groups in Chlamydomonas reinhardtii
Subsystem of Chang2011_MetabolicNetworkReconstruction_ChlamydomonasReinhardtii (WiFuchs/cvmax), a genome-scale metabolic model of Chlamydomonas reinhardtii. It holds 10 reactions and 7 genes.

1. glutamate 5-kinase, EC 2.7.2.11
   ATP + L-Glutamate -> ADP + L-Glutamate 5-phosphate  (cytosol)
   Genes: CRv4_Au5.s17.g7160.t1

2. ornithine carbamoyltransferase, EC 2.1.3.3
   Carbamoyl phosphate + L-Ornithine <-> L-Citrulline + Phosphate  (cytosol)
   Genes: CRv4_Au5.s12.g2872.t1

3. argininosuccinate synthase, EC 6.3.4.5
   L-Aspartate + ATP + L-Citrulline -> AMP + N(omega)-(L-Arginino)succinate + 2 H+ + Diphosphate  (cytosol)
   Genes: CRv4_Au5.s9.g15792.t1

4. argininosuccinate lyase, EC 4.3.2.1
   N(omega)-(L-Arginino)succinate <-> L-Arginine + Fumarate  (cytosol)
   Genes: CRv4_Au5.s1.g1397.t1

5. ornithine carbamoyltransferase, chloroplast, EC 2.1.3.3
   Carbamoyl phosphate + L-Ornithine <-> L-Citrulline + Phosphate  (chloroplast)
   Genes: CRv4_Au5.s12.g2872.t1

6. ornithine carbamoyltransferase, mitochondrial, EC 2.1.3.3
   Carbamoyl phosphate + L-Ornithine <-> L-Citrulline + Phosphate  (mitochondria)
   Genes: CRv4_Au5.s12.g2872.t1

7. S-adenosyl-L-methionine carboxy-lyase
   S-Adenosyl-L-methionine + H+ -> S-Adenosylmethioninamine + CO2  (cytosol)
   Genes: CRv4_Au5.s3.g11259.t1

8. S-adenosylmethioninamine:putrescine 3-aminopropyltransferase
   S-Adenosylmethioninamine + Putrescine -> 5-Methylthioadenosine + H+ + Spermidine  (cytosol)
   Genes: CRv4_Au5.s12.g4232.t1

9. methylthioadenosine nucleosidase - adenosylhomocysteine nucleosidase, EC 3.2.2.16, 3.2.2.9
   5-Methylthioadenosine + H2O -> 5-Methylthio-D-ribose + Adenine  (cytosol)
   Genes: CRv4_Au5.s3.g10405.t1

10. S-adenosylmethioninamine:putrescine 3-aminopropyltransferase, mitochondria, EC 2.5.1.16
   S-Adenosylmethioninamine + Putrescine -> 5-Methylthioadenosine + H+ + Spermidine  (mitochondria)
   Genes: CRv4_Au5.s12.g4232.t1